One subsystem of SRR9219822.asm1 (Gibbons-Lab/2021_microbiome_course_data), a genome-scale metabolic model of an organism or community that the file does not name: 7 reactions and 15 genes.
The model file names no subsystems; reactions are grouped by the subsystem or pathway that their identifiers have in BiGG, VMH, KEGG or MetaCyc, so a group may be only a fragment of its pathway.

1. Cytochrome-c oxidase (2 protons translocated) periplasm, EC 1.9.3.1
   2 Ferrocytochrome C [cytosol] + 4 H+ [cytosol] + 0.5 O2 [cytosol] -> 2 Ferricytochrome c [cytosol] + H2O [cytosol] + 2 H+ [periplasm]
   Genes: k141_40_13 and k141_40_14

2. Cytochrome b Cytochrome c electron transfer
   Ferricytochrome c + Ferrocytochrome c C42H53FeN8O6S2 <-> Ferricytochrome b + Ferrocytochrome C  (cytosol)
   Genes: k141_130_2

3. Cytochrome b Menaquinone oxidoreductase
   2 Ferricytochrome b [cytosol] + Menaquinol 8 [cytosol] -> 2 Ferrocytochrome c C42H53FeN8O6S2 [cytosol] + 2 H+ [periplasm] + Menaquinone 8 [cytosol]
   Genes: k141_239_26

4. Menaquinone:FAD oxidoreductase
   FADH2 + Menaquinone 8 -> FAD + Menaquinol 8  (cytosol)
   Genes: k141_163_2 or k141_163_3 or k141_306_69

5. Menaquinone cytochrome oxidoreductase (periplasmic) 3 proton translocated / 2e-
   2 Ferricytochrome c [cytosol] + H+ [cytosol] + Menaquinol 8 [cytosol] -> 2 Ferrocytochrome C [cytosol] + 3 H+ [periplasm] + Menaquinone 8 [cytosol]
   Genes: k141_277_8

6. Formate Dehydrogenase (menaquinone-8) (periplasm) 2 protons, EC 1.2.2.1
   Formate [periplasm] + 3 H+ [cytosol] + Menaquinone 8 [cytosol] -> CO2 [periplasm] + 2 H+ [periplasm] + Menaquinol 8 [cytosol]
   Genes: k141_181_4 and k141_181_5

7. Hydrogenase (menaquinone8: 2 protons)
   Hydrogen [cytosol] + 2 H+ [cytosol] + Menaquinone 8 [cytosol] -> 2 H+ [extracellular space] + Menaquinol 8 [cytosol]
   Genes: k141_150_9 and k141_228_97 and k141_81_51 and k141_81_69 and k141_81_70

Genes: k141_40_13, k141_40_14, k141_130_2, k141_239_26, k141_277_8, k141_163_2, k141_163_3, k141_306_69, k141_181_4, k141_181_5, k141_150_9, k141_228_97, k141_81_51, k141_81_69, k141_81_70

Subsystem: Energy Metabolism